D-Glutamine and D-glutamate metabolism in Gardnerella pickettii JCP7719
Subsystem of 1261061.4 (emmamglass/bacterialvaginosis_interactions), a genome-scale metabolic model of Gardnerella pickettii JCP7719. It holds 3 reactions and 4 genes.
The model file names no subsystems; reactions are grouped by the subsystem or pathway that their identifiers have in BiGG, VMH, KEGG or MetaCyc, so a group may be only a fragment of its pathway.
Identifiers like gvg:HMPREF0421_20475 are KEGG genes, often of other species, which seem to stand in for this genome's matching genes.

reaction | equation | compartment | EC | gene rule | PMID
rxn02286_c: UDP-N-acetylmuramate:L-alanine ligase (ADP-forming) | UDP-MurNAc + ATP + L-Alanine → UDP-N-acetylmuramoyl-L-alanine + ADP + Phosphate + H+ | cytosol | 6.3.2.8 | gvg:HMPREF0421_20475 or ndk:I601_2734 | -
rxn02008_c: UDP-N-acetylmuramoyl-L-alanine:D-glutamate ligase(ADP-forming) | UDP-N-acetylmuramoyl-L-alanine + ATP + D-Glutamate → UDP-N-acetylmuramoyl-L-alanyl-D-glutamate + ADP + Phosphate + H+ | cytosol | 6.3.2.9 | gvg:HMPREF0421_20472 | -
rxn00193_c: Glutamate Racemase | L-Glutamate ⇌ D-Glutamate | cytosol | 5.1.1.3 | gvg:HMPREF0421_20490 | -

Genes: gvg:HMPREF0421_20475, ndk:I601_2734, gvg:HMPREF0421_20490, gvg:HMPREF0421_20472